Pantothenate and CoA biosynthesis in Ligilactobacillus murinus
Subsystem of Lactobacillus murinus strain UBA3411 (Tjmoutinho/Lactobacillus), a genome-scale metabolic model of Ligilactobacillus murinus. It holds 10 reactions and 5 genes.
The model file names no subsystems; reactions are grouped by the subsystem or pathway that their identifiers have in BiGG, VMH, KEGG or MetaCyc, so a group may be only a fragment of its pathway.

- ATP + PAN <=> ADP + H+ + 4-phosphopantothenate in the cytosol. ATP:pantothenate 4'-phosphotransferase (EC 2.7.1.33), encoded by 1622_._17_._peg_._1183 or 1622_._17_._peg_._1183.
- CTP + L-Cysteine + 4-phosphopantothenate => PPi + CMP + 2 H+ + (R)-4'-Phosphopantothenoyl-L-cysteine in the cytosol. (R)-4'-Phosphopantothenate:L-cysteine ligase (EC 6.3.2.5), encoded by 1622_._17_._peg_._1023.
- ATP + N-Pantothenoylcysteine <=> ADP + H+ + (R)-4'-Phosphopantothenoyl-L-cysteine in the cytosol. ATP:pantothenate 4'-phosphotransferase (EC 2.7.1.33), encoded by 1622_._17_._peg_._1183.
- H+ + (R)-4'-Phosphopantothenoyl-L-cysteine => CO2 + Phosphopantetheine in the cytosol. N-[(R)-4'-Phosphopantothenoyl]-L-cysteine carboxy-lyase (EC 4.1.1.36), encoded by 1622_._17_._peg_._1023 and 1622_._17_._peg_._1023.
- ATP + Phosphopantetheine <=> PPi + Dephospho-CoA in the cytosol. ATP:pantetheine-4'-phosphate adenylyltransferase (EC 2.7.7.3), encoded by 1622_._17_._peg_._177.
- ATP + Dephospho-CoA => ADP + CoA + H+ in the cytosol. ATP:dephospho-CoA 3'-phosphotransferase (EC 2.7.1.24), encoded by 1622_._17_._peg_._315.
- ATP + Pantetheine <=> ADP + H+ + Phosphopantetheine in the cytosol. ATP:pantothenate 4'-phosphotransferase (EC 2.7.1.33, 2.7.1.34), encoded by 1622_._17_._peg_._1183.
- ATP + L-Cysteine + 4-phosphopantothenate => PPi + AMP + 2 H+ + (R)-4'-Phosphopantothenoyl-L-cysteine in the cytosol. (R)-4'-Phosphopantothenate:L-cysteine ligase (EC 6.3.2.5, 6.3.2.51), encoded by 1622_._17_._peg_._1023.
- H2O + 3-Methyl-2-oxobutanoate + 5-10-Methylenetetrahydrofolate <=> Tetrahydrofolate + 2-Dehydropantoate in the cytosol. 5,10-Methylenetetrahydrofolate:3-methyl-2-oxobutanoate hydroxymethyltransferase (EC 2.1.2.11), encoded by 1622_._17_._peg_._838.
- CoA + apo-ACP => Adenosine 3-5-bisphosphate + ACP in the cytosol. CoA:apo-[acyl-carrier-protein] pantetheinephosphotransferase (EC 2.7.8.-, 2.7.8.7), no gene assigned.